Thiamine metabolism in an organism or community that the file does not name
Subsystem of Bacteroides_40 (cgj-tang/MAMBO_MCMC_run), a genome-scale metabolic model of an organism or community that the file does not name. It holds 7 reactions and 8 genes.
The model file names no subsystems; reactions are grouped by the subsystem or pathway that their identifiers have in BiGG, VMH, KEGG or MetaCyc, so a group may be only a fragment of its pathway.

1. 1-Deoxy-D-xylulose-5-phosphate pyruvate-lyase (carboxylating), EC 2.2.1.7
   Pyruvate + H+ + Glyceraldehyde3-phosphate -> CO2 + 1-deoxy-D-xylulose5-phosphate  (cytosol_0)
   Genes: (kb|g.1650.peg.1892) or (kb|g.1650.peg.3532)

2. ATP:4-amino-5-hydroxymethyl-2-methylpyrimidine 5-phosphotransferase, EC 2.7.1.49
   ATP + Toxopyrimidine <-> ADP + 4-Amino-5-phosphomethyl-2-methylpyrimidine  (cytosol_0)
   Genes: kb|g.1650.peg.4042

3. ATP:4-amino-2-methyl-5-phosphomethylpyrimidine phosphotransferase, EC 2.7.4.7
   ATP + 4-Amino-5-phosphomethyl-2-methylpyrimidine <-> ADP + 4-Amino-2-methyl-5-diphosphomethylpyrimidine  (cytosol_0)
   Genes: kb|g.1650.peg.4042

4. 2-Methyl-4-amino-5-hydroxymethylpyrimidine-diphosphate:4-methyl-5-, EC 2.5.1.3
   H+ + 4-Methyl-5--2-phosphoethyl-thiazole + 4-Amino-2-methyl-5-diphosphomethylpyrimidine <-> PPi + Thiamine phosphate  (cytosol_0)
   Genes: (kb|g.1650.peg.861) or (kb|g.1650.peg.760)

5. ATP:thiamin-phosphate phosphotransferase, EC 2.7.4.16
   ATP + Thiamine phosphate <-> ADP + TPP  (cytosol_0)
   Genes: kb|g.1650.peg.2614

6. ATP:thiamin pyrophosphotransferase, EC 2.7.6.2
   ATP + Thiamin <-> AMP + TPP  (cytosol_0)
   Genes: kb|g.1650.peg.1852

7. ATP:4-methyl-5-(2-hydroxyethyl)-thiazole 2-phosphotransferase, EC 2.7.1.50
   ATP + 4-Methyl-5--2-hydroxyethyl-thiazole <-> ADP + 4-Methyl-5--2-phosphoethyl-thiazole  (cytosol_0)
   Genes: kb|g.1650.peg.68

Genes: kb|g.1650.peg.1892, kb|g.1650.peg.3532, kb|g.1650.peg.4042, kb|g.1650.peg.861, kb|g.1650.peg.760, kb|g.1650.peg.1852, kb|g.1650.peg.2614, kb|g.1650.peg.68